gapfilled (petemeng/metagenomics-best-practices): Purine and Pyrimidine Biosynthesis
Organism: an organism or community that the file does not name
26 reactions and 27 genes.
The model file names no subsystems; reactions are grouped by the subsystem or pathway that their identifiers have in BiGG, VMH, KEGG or MetaCyc, so a group may be only a fragment of its pathway.

- L-Aspartate + GTP + IMP => N6-(1,2-Dicarboxyethyl)-AMP + GDP + 2 H+ + Phosphate in the cytosol. Adenylosuccinate synthase (EC 6.3.4.4), encoded by SGB_016__k141_23333_21.
- N6-(1,2-Dicarboxyethyl)-AMP <=> AMP + Fumarate in the cytosol. Adenylsuccinate lyase (EC 4.3.2.2), encoded by SGB_016__k141_13268_35.
- (S)-2-[5-Amino-1-(5-phospho-D-ribosyl)imidazole-4-carboxamido]succinate <=> 5-Amino-1-(5-Phospho-D-ribosyl)imidazole-4-carboxamide + Fumarate in the cytosol. Adenylosuccinate lyase (EC 4.3.2.2), encoded by SGB_016__k141_13268_35.
- 10-Formyltetrahydrofolate + 5-Amino-1-(5-Phospho-D-ribosyl)imidazole-4-carboxamide <=> 5-Formamido-1-(5-phospho-D-ribosyl)imidazole-4-carboxamide + 5,6,7,8-Tetrahydrofolate in the cytosol. Phosphoribosylaminoimidazolecarboxamide formyltransferase (EC 2.1.2.3), encoded by SGB_016__k141_14549_148.
- H2O + IMP <=> 5-Formamido-1-(5-phospho-D-ribosyl)imidazole-4-carboxamide in the cytosol. IMP cyclohydrolase (EC 2.1.2.3, 3.5.4.10), encoded by SGB_016__k141_14549_148.
- 10-Formyltetrahydrofolate + N1-(5-Phospho-D-ribosyl)glycinamide <=> N2-Formyl-N1-(5-phospho-D-ribosyl)glycinamide + H+ + 5,6,7,8-Tetrahydrofolate in the cytosol. Phosphoribosylglycinamide formyltransferase (EC 2.1.2.2), encoded by SGB_016__k141_14549_147.
- ATP + N2-Formyl-N1-(5-phospho-D-ribosyl)glycinamide + L-Glutamine + H2O => ADP + 2-(Formamido)-N1-(5-phospho-D-ribosyl)acetamidine + L-Glutamate + 2 H+ + Phosphate in the cytosol. Phosphoribosylformylglycinamidine synthase (EC 6.3.5.3), encoded by SGB_016__k141_14549_143 or (SGB_016__k141_14549_142 and SGB_016__k141_14549_143).
- ATP + 2-(Formamido)-N1-(5-phospho-D-ribosyl)acetamidine => ADP + 5-amino-1-(5-phospho-D-ribosyl)imidazole + H+ + Phosphate in the cytosol. Phosphoribosylaminoimidazole synthase (EC 6.3.3.1), encoded by SGB_016__k141_14549_146.
- 5-amino-1-(5-phospho-D-ribosyl)imidazole + ATP + Bicarbonate => 5-phosphoribosyl-5-carboxyaminoimidazole + ADP + H+ + Phosphate in the cytosol. Phosphoribosylaminoimidazole carboxylase (EC 6.3.4.18), encoded by SGB_016__k141_42489_54.
- 5-amino-1-(5-phospho-D-ribosyl)imidazole-4-carboxylate <=> 5-phosphoribosyl-5-carboxyaminoimidazole in the cytosol. Phosphoribosylaminoimidazole carboxylase (mutase rxn) (EC 5.4.99.18), encoded by SGB_016__k141_42489_54.
- L-Aspartate + Carbamoyl phosphate => N-Carbamoyl-L-aspartate + H+ + Phosphate in the cytosol. Aspartate carbamoyltransferase (EC 2.1.3.2), encoded by SGB_016__k141_3460_46 or SGB_016__k141_3460_49.
- (S)-Dihydroorotate + H2O <=> N-Carbamoyl-L-aspartate + H+ in the cytosol. Dihydroorotase (EC 3.5.2.3), encoded by SGB_016__k141_3460_48 or SGB_016__k141_9063_65.
- ATP + L-Glutamine + H2O + UTP => ADP + CTP + L-Glutamate + 2 H+ + Phosphate in the cytosol. CTP synthase (glutamine) (EC 6.3.4.2), encoded by SGB_016__k141_23333_40.
- (S)-Dihydroorotate + Ubiquinone-8 => Orotate + Ubiquinol-8 in the cytosol. Dihydoorotic acid dehydrogenase (quinone8), encoded by SGB_016__k141_3460_44.
- Orotidine 5'-phosphate + Diphosphate <=> Orotate + 5-Phospho-alpha-D-ribose 1-diphosphate in the cytosol. Orotate phosphoribosyltransferase (EC 2.4.2.10), encoded by SGB_016__k141_3460_42 or SGB_016__k141_39106_27.
- L-Glutamine + H2O + 5-Phospho-alpha-D-ribose 1-diphosphate => L-Glutamate + Diphosphate + 5-Phospho-beta-D-ribosylamine in the cytosol. Glutamine phosphoribosyldiphosphate amidotransferase (EC 2.4.2.14), encoded by SGB_016__k141_14549_145 or SGB_016__k141_39106_27.
- ATP + Glycine + 5-Phospho-beta-D-ribosylamine <=> ADP + N1-(5-Phospho-D-ribosyl)glycinamide + H+ + Phosphate in the cytosol. Phosphoribosylglycinamide synthase (EC 6.3.4.13), encoded by SGB_016__k141_14549_149.
- ATP + Formate + N1-(5-Phospho-D-ribosyl)glycinamide => ADP + N2-Formyl-N1-(5-phospho-D-ribosyl)glycinamide + H+ + Phosphate in the cytosol. GAR transformylase-T (EC 2.1.2.-), encoded by SGB_016__k141_14549_147.
- (S)-Dihydroorotate + Menaquinone 8 => Menaquinol 8 + Orotate in the cytosol. Dihydroorotic acid (menaquinone-8), encoded by SGB_016__k141_3460_44 or (SGB_016__k141_3460_44 and SGB_016__k141_3460_45).
- (S)-Dihydroorotate + O2 => Hydrogen peroxide + Orotate in the cytosol. Dihydoorotic acid dehydrogenase  irreversible (EC 1.3.99.11), encoded by SGB_016__k141_3460_44 and SGB_016__k141_3460_45.
- H2O + IMP + NAD+ => H+ + NADH + Xanthosine 5'-phosphate in the cytosol. IMP dehydrogenase (EC 1.1.1.205), encoded by SGB_016__k141_1971_1 or SGB_016__k141_42489_57.
- ATP + Ammonium + Xanthosine 5'-phosphate => AMP + GMP + 2 H+ + Diphosphate in the cytosol. GMP synthase (EC 6.3.5.2), encoded by SGB_016__k141_3460_2.
- DATP + GMP <=> DADP + GDP in the cytosol. Guanylate kinase  GMPdATP (EC 2.7.4.8), encoded by SGB_016__k141_14549_54.
- ATP + L-Glutamine + H2O + Xanthosine 5'-phosphate => AMP + L-Glutamate + GMP + 2 H+ + Diphosphate in the cytosol. GMP synthase (EC 6.3.5.2), encoded by SGB_016__k141_3460_2 or SGB_016__k141_39106_32 or SGB_016__k141_42489_55.
- H+ + Orotidine 5'-phosphate => CO2 + UMP in the cytosol. Orotidine-5'-phosphate decarboxylase (EC 4.1.1.23), encoded by SGB_016__k141_3460_47.
- 5-amino-1-(5-phospho-D-ribosyl)imidazole-4-carboxylate + L-Aspartate + ATP => (S)-2-[5-Amino-1-(5-phospho-D-ribosyl)imidazole-4-carboxamido]succinate + ADP + H+ + Phosphate in the cytosol. Phosphoribosylaminoimidazolesuccinocarboxamide synthase (EC 6.3.2.6), encoded by SGB_016__k141_14549_141.

Genes: SGB_016__k141_13268_35, SGB_016__k141_23333_21, SGB_016__k141_14549_148, SGB_016__k141_42489_54, SGB_016__k141_3460_46, SGB_016__k141_3460_49, SGB_016__k141_23333_40, SGB_016__k141_3460_44, SGB_016__k141_3460_45, SGB_016__k141_3460_48, SGB_016__k141_9063_65, SGB_016__k141_14549_147, SGB_016__k141_14549_54, SGB_016__k141_14549_145, SGB_016__k141_39106_27, SGB_016__k141_3460_2, SGB_016__k141_39106_32, SGB_016__k141_42489_55, SGB_016__k141_1971_1, SGB_016__k141_42489_57, SGB_016__k141_3460_47, SGB_016__k141_3460_42, SGB_016__k141_14549_149, SGB_016__k141_14549_146, SGB_016__k141_14549_141, SGB_016__k141_14549_143, SGB_016__k141_14549_142